Secondary transporters in an organism or community that the file does not name
Subsystem of SRR9220442.asm1 (Gibbons-Lab/2021_microbiome_course_data), a genome-scale metabolic model of an organism or community that the file does not name. It holds 6 reactions and 3 genes.
The model file names no subsystems; reactions are grouped by the subsystem or pathway that their identifiers have in BiGG, VMH, KEGG or MetaCyc, so a group may be only a fragment of its pathway.

reaction | equation | compartment | EC | gene rule | PMID
CELBt2 | Cellobiose [extracellular space] + H+ [extracellular space] => Cellobiose [cytosol] + H+ [cytosol] | several | - | k141_3_8 | -
DDGLCNt2r: 2-dehydro-3-deoxy-D-gluconate transport via proton symport, reversible | 2-Dehydro-3-deoxy-D-gluconate [extracellular space] + H+ [extracellular space] => 2-Dehydro-3-deoxy-D-gluconate [cytosol] + H+ [cytosol] | several | - | - | -
GALt2_3 | Beta D-Galactose [extracellular space] + H+ [extracellular space] => Beta D-Galactose [cytosol] + H+ [cytosol] | several | - | k141_3_8 | -
GLCAt2 | Alpha D-glucose [extracellular space] + H+ [extracellular space] => Alpha D-glucose [cytosol] + H+ [cytosol] | several | - | k141_3_8 | -
SBTt2: D sorbitol transport in via proton symport | H+ [extracellular space] + D-Sorbitol [extracellular space] => H+ [cytosol] + D-Sorbitol [cytosol] | several | - | k141_11_225 or k141_3_8 | -
XANt3 | Uracil [extracellular space] + Xanthine [extracellular space] => Uracil [cytosol] + Xanthine [cytosol] | several | - | k141_18_317 | -